One subsystem of PSTv4_post_ensemble1 (gregmedlock/psy_recon), a genome-scale metabolic model of an organism or community that the file does not name: 3 reactions and 3 genes.

- 4-Phosphoerythronate + NAD ⇌ NADH + H+ + 2-Oxo-3-hydroxy-4-phosphobutanoate in the cytosol. Erythronate 4-phosphate (4per) dehydrogenase (EC 1.1.1.290), encoded by PSPTO_2019.
- Pyridoxal + 2 H2O + 0.5 O2 + NH3 → PM + 2 H2O2 in the cytosol. pyridoxal oxidase (EC 1.2.3.1, 1.2.3.8), encoded by PSPTO_4116.
- ATP + Pyridoxal ⇌ ADP + Pyridoxal phosphate in the cytosol. pyridoxal kinase (Pyridoxal) (EC 2.7.1.35), encoded by PSPTO_5521.

Subsystem: Vitamin B6 metabolism